AGORA2 Escherichia coli 042: Reactions with no subsystem
Organism: Escherichia coli 042
39 reactions and 19 genes.

reaction | equation | compartment | EC | gene rule | PMID
ATP synthase (four protons for one ATP), periplasmatic | ADP [cytosol] + 4 H+ [periplasm] + phosphate [cytosol] → ATP [cytosol] + H2O [cytosol] + 3 H+ [cytosol] | several | - | - | -
cytochrome oxidase bd (ubiquinol-8: 2 protons), periplasmatic | 2 H+ [cytosol] + 0.5 O2 [cytosol] + Ubiquinol-8 [cytosol] → H2O [cytosol] + 2 H+ [periplasm] + Ubiquinone-8 [cytosol] | several | - | - | -
formate dehydrogenase (quinone-8: 2 protons), periplasmatic | Formate [cytosol] + 3 H+ [cytosol] + Ubiquinone-8 [cytosol] → CO2 [cytosol] + 2 H+ [periplasm] + Ubiquinol-8 [cytosol] | several | - | - | -
FMNH2-dependent monooxygenase | Reduced FMN + Isethionic acid + O2 → FMN + glycolaldehyde + H2O + H+ + Sulfite | cytosol | 1.14.14.5 | EC042_RS05380 or WP_000055989.1 | -
FMNH2-dependent monooxygenase (methanesulfonate) | Reduced FMN + methanesulfonate + O2 → formaldehyde + FMN + H2O + H+ + Sulfite | cytosol | 1.14.14.34, 1.14.14.5, 1.14.14. | WP_000055989.1 or EC042_RS05380 | -
FMNH2-dependent monooxygenase (ethanesulfonate) | ethanesulfonate + Reduced FMN + O2 → Acetaldehyde + FMN + H2O + H+ + Sulfite | cytosol | - | EC042_RS05380 or WP_000055989.1 | -
FMNH2-dependent monooxygenase (butanesulfonate) | butanesulfonate + Reduced FMN + O2 → Butanal + FMN + H2O + H+ + Sulfite | cytosol | 1.14.14.5 | EC042_RS05380 or WP_000055989.1 | -
FMN-dependent monooxygenase (hexanesulfonate) | Reduced FMN + hexanesulfonate + O2 → FMN + H2O + H+ + hexanal + Sulfite | cytosol | - | EC042_RS05380 or WP_000055989.1 | -
FMNH2-dependent monooxygenase (sulfoacetate) | Reduced FMN + O2 + sulfoacetate → FMN + glyoxylate + H2O + H+ + Sulfite | cytosol | - | WP_000055989.1 or EC042_RS05380 | -
Fe2 NAD oxidoreductase | 2 Fe2+ + H+ + NAD+ ⇌ 2 Fe3+ + NADH | cytosol | - | EC042_RS04730 | -
bio1 | 0.0079397 10-Formyltetrahydrofolate + 0.0079397 2-Demethylmenaquinone 8 + 0.0079397 5-Methyltetrahydrofolate + 0.0079397 acyl carrier protein + 0.0018061 Peptidoglycan polymer (n subunits) + 0.0079397 Adenosylcobalamin + 0.26756 L-alanine + 0.0079397 S-Adenosyl-L-methionine + 0.1934 L-arginine + 0.14833 L-asparagine + 0.14833 L-aspartate + 41.2914 ATP + 0.0079397 calcium(2+) + 0.0079397 Chloride + 0.0085871 cardiolipin (tetraoctadecanoyl, n-C18:0) + 0.0085871 cardiolipin (14-methyl-hexadecanoyl, anteiso-C17) + 0.0085871 cardiolipin (15-methyl-hexadecanoyl, iso-C17) + 0.0079397 CoA + 0.0079397 Co2+ + 0.025039 core oligosaccharide lipid A + 0.026124 CTP + 0.0079397 Cu2+ + 0.056954 L-cysteine + 0.013302 dATP + 0.013571 dCTP + 0.013571 dGTP + DNA replication + 0.013302 dTTP + 0.0079397 FAD + 0.0079397 Fe2+ + 0.0079397 Fe3+ + 0.261 L-glutamine + 0.261 L-glutamate + 0.40933 Glycine + 0.0079397 Reduced glutathione + 0.042403 GTP + 41.257 H+ + 0.081948 L-histidine + 0.27043 L-isoleucine + 0.0079397 potassium + 0.02504 KDO(2)-lipid IV(A) with laurate + 0.34746 L-leucine + 0.3237 L-lysine + 0.1135 L-methionine + 0.0079397 magnesium + 0.0079397 Mn2+ + 0.0079397 Menaquinone 8 + 0.0079397 NAD+ + 0.0079397 NADP+ + 0.0085871 phosphatidylethanolamine (dioctadecanoyl, n-C18:0) + 0.0085871 Phosphatidylethanolamine (14-methyl-hexadecanoyl, anteiso-C17) + 0.0085871 Phosphatidylethanolamine (15-methyl-hexadecanoyl, iso-C17) + 0.0085871 Phosphatidylglycerol (dioctadecanoyl, n-C18:0) + 0.0085871 Phosphatidylglycerol (14-methyl-hexadecanoyl, anteiso-C17) + 0.0085871 Phosphatidylglycerol (15-methyl-hexadecanoyl, iso-C17) + 0.17619 L-phenylalanine + 0.0079397 Protoheme + 0.16103 L-proline + Protein biosynthesis + 0.0079397 Putrescine + 0.0079397 Pyridoxal 5-phosphate + 0.0079397 Ubiquinone-8 + 0.0079397 Riboflavin + RNA transcription + 0.21675 L-serine + 0.0079397 Siroheme + 0.0079397 sulfate + 0.0079397 Spermidine + 0.0079397 5,6,7,8-Tetrahydrofolate + 0.0079397 Thiamine diphosphate + 0.18684 L-threonine + 0.054496 L-tryptophan + 0.11104 L-tyrosine + 0.0018061 Undecaprenyl diphosphate + 0.028225 UTP + 0.30772 L-valine + 0.0079397 Zinc → 0.0072242 Peptidoglycan polymer (n-1 subunits) + 41.257 ADP + 0.0079397 apoprotein + Produced biomass + 0.0079397 Cobinamide + 0.0079397 5,6-Dimethylbenzimidazole + 45.354 H2O + 41.2491 phosphate + 0.18489 Diphosphate | cytosol | - | - | -
flavin reductase (NAD) | H+ + NADH + Riboflavin → NAD+ + Reduced riboflavin | cytosol | 1.5.1.36, 1.5.1.41 | EC042_RS02965 | -
frdo | Reduced ferredoxin + NADP+ → Oxidized ferredoxin + H+ + NADPH | cytosol | 1.18.1.2 | EC042_RS22935 or WP_000796320.1 or WP_001286994.1 | -
hydrogen:ferredoxin oxidoreductase | Reduced ferredoxin → Oxidized ferredoxin + Hydrogen | cytosol | 1.12.7.2 | - | -
hydrogenase (ubiquinone-8: 2 protons), periplasmatic | Hydrogen [cytosol] + 2 H+ [cytosol] + Ubiquinone-8 [cytosol] → 2 H+ [periplasm] + Ubiquinol-8 [cytosol] | several | - | - | -
Hydrogenase (menaquinone8: 2 protons), periplasmatic | Hydrogen [cytosol] + 2 H+ [cytosol] + Menaquinone 8 [cytosol] → 2 H+ [periplasm] + Menaquinol 8 [cytosol] | several | - | - | -
Cytochrome oxidase, proton pump (Menaquinol), periplasmatic | 4 H+ [cytosol] + Menaquinol 8 [cytosol] + 0.5 O2 [cytosol] → H2O [cytosol] + 4 H+ [periplasm] + Menaquinone 8 [cytosol] | several | - | - | -
NADH dehydrogenase (menaquinone-8 & 0 protons) | H+ + Menaquinone 8 + NADH → Menaquinol 8 + NAD+ | cytosol | 1.6.5.3 | EC042_RS06205 or WP_014639131.1 | -
cytochrome oxidase bd (menaquinol-8: 2 protons), periplasmatic | 2 H+ [cytosol] + Menaquinol 8 [cytosol] + 0.5 O2 [cytosol] → H2O [cytosol] + 2 H+ [periplasm] + Menaquinone 8 [cytosol] | several | - | - | -
Dimethyl sulfoxide reductase (Menaquinol 8) | Dimethyl sulfoxide + Menaquinol 8 → Dimethyl sulfide + H2O + Menaquinone 8 | cytosol | 1.8.5.3 | EC042_RS05185 and EC042_RS05190 and EC042_RS05180 | -
Dimethyl sulfoxide reductase (Menaquinol), periplasmatic | Dimethyl sulfoxide [periplasm] + Menaquinol 8 [cytosol] → Dimethyl sulfide [periplasm] + H2O [periplasm] + Menaquinone 8 [cytosol] | several | - | - | -
Ammonia-forming cytochrome c nitrite reductase, periplasmic (Menaquinol), periplasmatic | 2 H+ [periplasm] + 3 Menaquinol 8 [cytosol] + Nitrite [periplasm] → 2 H2O [periplasm] + 3 Menaquinone 8 [cytosol] + Ammonium [periplasm] | several | - | - | -
Nitrate reductase (Menaquinol-8), periplasmatic | 2 H+ [cytosol] + Menaquinol 8 [cytosol] + Nitrate [cytosol] → H2O [cytosol] + 2 H+ [periplasm] + Menaquinone 8 [cytosol] + Nitrite [cytosol] | several | - | - | -
Cytochrome c nitrite reductase | 6 Ferricytochrome c + 2 H2O + Ammonium ⇌ 6 Ferrocytochrome C + 8 H+ + Nitrite | cytosol | 1.7.2.2 | EC042_RS23725 or EC042_RS28795 | -
Respiratory nitrate reductase, periplasmic (Menaquinol), periplasmatic | Menaquinol 8 [cytosol] + Nitrate [periplasm] → H2O [periplasm] + Menaquinone 8 [cytosol] + Nitrite [periplasm] | several | - | - | -
Ammonia-forming cytochrome c nitrite reductase, periplasmic (Ubiquinol), periplasmatic | 2 H+ [periplasm] + Nitrite [periplasm] + 3 Ubiquinol-8 [cytosol] → 2 H2O [periplasm] + Ammonium [periplasm] + 3 Ubiquinone-8 [cytosol] | several | - | - | -
Trimethylamine N-oxide reductase (menaquinol 8) | H+ + Menaquinol 8 + Trimethylamine N-oxide → H2O + Menaquinone 8 + trimethylamine | cytosol | 1.6.6.9 | EC042_RS05185 and EC042_RS05190 and EC042_RS05180 | -
Trimethylamine N-oxide reductase menaquinol 8 (extracellular) irreversible, periplasmatic | H+ [periplasm] + Menaquinol 8 [cytosol] + Trimethylamine N-oxide [periplasm] → H2O [periplasm] + Menaquinone 8 [cytosol] + trimethylamine [periplasm] | several | - | - | -
Trimethylamine N-oxide reductase demethylmenaquinol 8 (extracellular), periplasmatic | 2-Demethylmenaquinol 8 [cytosol] + H+ [periplasm] + Trimethylamine N-oxide [periplasm] ⇌ 2-Demethylmenaquinone 8 [cytosol] + H2O [periplasm] + trimethylamine [periplasm] | several | - | - | -
Hydrogenase (Demethylmenaquinone-8: 2 protons) | 2-Demethylmenaquinone 8 + Hydrogen → 2-Demethylmenaquinol 8 | cytosol | 1.12.99.6 | (EC042_RS05545 or EC042_RS17525) and (EC042_RS05540 or EC042_RS17540) | -
Dimethyl sulfoxide reductase (Demethylmenaquinol 8) | 2-Demethylmenaquinol 8 + Dimethyl sulfoxide → 2-Demethylmenaquinone 8 + Dimethyl sulfide + H2O | cytosol | 1.8.5.3 | EC042_RS05185 and EC042_RS05190 and EC042_RS05180 | -
NADH dehydrogenase (demethylmenaquinone-8 & 0 protons) | 2-Demethylmenaquinone 8 + H+ + NADH → 2-Demethylmenaquinol 8 + NAD+ | cytosol | 1.6.5.3 | EC042_RS06205 or WP_014639131.1 | -
Dimethyl sulfoxide reductase (2-demethylmenaquinone), periplasmatic | 2-Demethylmenaquinol 8 [cytosol] + Dimethyl sulfoxide [periplasm] → 2-Demethylmenaquinone 8 [cytosol] + Dimethyl sulfide [periplasm] + H2O [periplasm] | several | - | - | -
Trimethylamine N-oxide reductase (demethylmenaquinol 8) | 2-Demethylmenaquinol 8 + H+ + Trimethylamine N-oxide → 2-Demethylmenaquinone 8 + H2O + trimethylamine | cytosol | 1.6.6.9 | EC042_RS05190 and EC042_RS05185 and EC042_RS05180 | -
NADH dehydrogenase (ubiquinone-8 ) | H+ + NADH + Ubiquinone-8 → NAD+ + Ubiquinol-8 | cytosol | 1.6.5.3 | WP_014639131.1 or EC042_RS06205 | -
NADH dehydrogenase (ubiquinone-8 & 3.5 protons), periplasmatic | 4.5 H+ [cytosol] + NADH [cytosol] + Ubiquinone-8 [cytosol] → 3.5 H+ [periplasm] + NAD+ [cytosol] + Ubiquinol-8 [cytosol] | several | - | - | -
Nitrate reductase (Ubiquinol-8), periplasmatic | 2 H+ [cytosol] + Nitrate [cytosol] + Ubiquinol-8 [cytosol] → H2O [cytosol] + 2 H+ [periplasm] + Nitrite [cytosol] + Ubiquinone-8 [cytosol] | several | - | - | -
Respiratory nitrate reductase, periplasmic (Ubiquinol), periplasmatic | Nitrate [periplasm] + Ubiquinol-8 [cytosol] → H2O [periplasm] + Nitrite [periplasm] + Ubiquinone-8 [cytosol] | several | - | - | -
sn-glycerol 3-phosphate:quinone oxidoreductase | Glycerol 3-phosphate + Chinone ⇌ Dihydroxyacetone phosphate + Hydroquinone | cytosol | - | WP_000448151.1 | -